167 (SBRG/bigg_models): Transport
Organism: an organism or community that the file does not name
19 reactions and 15 genes.

1. Octadecenoate transport via proton symport (OCDCEAt2pp)
   octadecenoate (n-C18:1) [periplasm] + H+ [periplasm] => octadecenoate (n-C18:1) [cytosol] + H+ [cytosol]
   Genes: UMNK88_2899

2. GLYBt6pp
   H+ [periplasm] + Glycine betaine [periplasm] <=> H+ [cytosol] + Glycine betaine [cytosol]
   Genes: UMNK88_4975

3. Hexadecanoate transport via proton symport (HDCAt2pp)
   H+ [periplasm] + Hexadecanoate (n-C16:0) [periplasm] => H+ [cytosol] + Hexadecanoate (n-C16:0) [cytosol]
   Genes: UMNK88_2896

4. 1-deoxy-d-xyluose transport (DXYLUDtex)
   1-deoxy-D-xylulose [extracellular] <=> 1-deoxy-D-xylulose [periplasm]
   Genes: UMNK88_275 or UMNK88_1782 or UMNK88_2764

5. Chitobiose transport via PTS (CHITOBpts)
   Phosphoenolpyruvate [cytosol] + Chitobiose [periplasm] => chitobiose-6-phosphate [cytosol] + Pyruvate [cytosol]
   Genes: UMNK88_2200 and UMNK88_2202 and UMNK88_2201 and UMNK88_3017 and UMNK88_3018 Closed in the default model.

6. Nicotinamide riboside transport (RNAMtpp)
   N-Ribosylnicotinamide [periplasm] => N-Ribosylnicotinamide [cytosol]
   Genes: UMNK88_790

7. Octadecanoate transport via proton symport (OCDCAt2pp)
   H+ [periplasm] + octadecanoate (n-C18:0) [periplasm] => octadecanoate (n-C18:0) [cytosol] + H+ [cytosol]
   Genes: UMNK88_2899

8. L-gulonate transport (GULNLtex)
   L-gulonate [extracellular] <=> L-gulonate [periplasm]
   Genes: UMNK88_275 or UMNK88_1782 or UMNK88_2764

9. Tetradecanoate transport via proton symport (TTDCAt2pp)
   H+ [periplasm] + tetradecanoate (n-C14:0) [periplasm] => tetradecanoate (n-C14:0) [cytosol] + H+ [cytosol]
   Genes: UMNK88_2901

10. Dodecanoate transport via proton symport (DDCAt2pp)
   H+ [periplasm] + Dodecanoate (n-C12:0) [periplasm] => Dodecanoate (n-C12:0) [cytosol] + H+ [cytosol]
   Genes: UMNK88_2901

11. Myo-inositol transport (INOSTtpp)
   H+ [periplasm] + myo-Inositol [periplasm] => H+ [cytosol] + myo-Inositol [cytosol]

12. INSTt2r
   H+ [extracellular] + myo-Inositol [extracellular] <=> H+ [cytosol] + myo-Inositol [cytosol]

13. Tricarballylate transport into periplasm (TCBt2ex)
   tricarballylate [extracellular] => tricarballylate [periplasm]

14. L-leucine transport in via sodium symport (LEUt4rpp)
   Sodium [periplasm] + L-Leucine [periplasm] <=> Sodium [cytosol] + L-Leucine [cytosol]
   Genes: UMNK88_451

15. 4-hydroxy-L-threonine transport (4HTHRtex)
   4-Hydroxy-L-threonine [extracellular] <=> 4-Hydroxy-L-threonine [periplasm]
   Genes: UMNK88_275 or UMNK88_1782 or UMNK88_2764

16. S-methylmethionine permease (periplasm) (MMETt2pp)
   H+ [periplasm] + S-Methyl-L-methionine [periplasm] => H+ [cytosol] + S-Methyl-L-methionine [cytosol]

17. 5-Dehydro-D-gluconate transport via proton symport, reversible (periplasm) (5DGLCNt2rpp)
   5-Dehydro-D-gluconate [periplasm] + H+ [periplasm] <=> H+ [cytosol] + 5-Dehydro-D-gluconate [cytosol]

18. L-idonate transport via proton symport, reversible (periplasm) (IDONt2rpp), EC 3.6.3
   H+ [periplasm] + L-Idonate [periplasm] <=> H+ [cytosol] + L-Idonate [cytosol]

19. Indole transport via proton symport, irreversible (periplasm) (INDOLEt2pp)
   H+ [cytosol] + Indole [cytosol] => Indole [periplasm] + H+ [periplasm]
   Genes: UMNK88_516

Genes: UMNK88_2899, UMNK88_4975, UMNK88_2896, UMNK88_275, UMNK88_1782, UMNK88_2764, UMNK88_2200, UMNK88_2202, UMNK88_2201, UMNK88_3017, UMNK88_3018, UMNK88_790, UMNK88_2901, UMNK88_451, UMNK88_516